Pathway: Tyrosine metabolism - Pseudomonas sp. SGAir0191
KEGG pathway pssg00350
Organism: Pseudomonas sp. SGAir0191
Projected from a reference pathway through KEGG orthologs, so not all of it need apply to this organism.
Only part of this genome's gene assignments is listed here.
Class: Metabolism > Amino acid metabolism

Reactions:
4-Maleylacetoacetate <=> 4-Fumarylacetoacetate (R03181, EC 5.2.1.2). Catalysed by maleylacetoacetate isomerase: maiA (CWR53_04200).
4-Fumarylacetoacetate => Acetoacetate + Fumarate. Acetoacetate + Fumarate <=> 4-Fumarylacetoacetate + H2O (R01364, EC 3.7.1.2). Catalysed by fumarylacetoacetase: fahA (CWR53_04195).
